One subsystem of Treponema_bryantii_NK4A124_[TrebryNK4A124_FD] (thh32/MiMiC2), a genome-scale metabolic model of Treponema bryantii NK4A124: 3 reactions and 2 genes.

- ATP + CoA + Acetate → H+ + AMP + PPi + Acetyl-CoA in the cytosol. Acetate:CoA ligase (AMP-forming) (EC 6.2.1.1), encoded by scaffold00008_129241_127694 or scaffold00009_126757_125171.
- ATP + Acetate → PPi + Acetyl adenylate in the cytosol. ATP:acetate adenylyltransferase (EC 6.2.1.1), encoded by scaffold00008_129241_127694 or scaffold00009_126757_125171.
- CoA + Acetyl adenylate → H+ + AMP + Acetyl-CoA in the cytosol. acetyl adenylate:CoA acetyltransferase (EC 6.2.1.1), encoded by scaffold00008_129241_127694 or scaffold00009_126757_125171.

Genes: scaffold00008_129241_127694, scaffold00009_126757_125171

Subsystem: ethanol degradation II